Sulfur metabolism in Auritidibacter ignavus
Subsystem of 678932.3 (emmamglass/ProbioticsAndWomensHealth), a genome-scale metabolic model of Auritidibacter ignavus. It holds 3 reactions and 8 genes.
The model file names no subsystems; reactions are grouped by the subsystem or pathway that their identifiers have in BiGG, VMH, KEGG or MetaCyc, so a group may be only a fragment of its pathway.
Identifiers like aul:DCC27_003050 are KEGG genes, often of other species, which seem to stand in for this genome's matching genes.

1. dimethyl sulfide,NADH:oxygen oxidoreductase, EC 1.14.13.131
   Methyl sulfide + NADH + O2 + H+ => Formaldehyde + MTTL + H2O + NAD  (cytosol)
   Genes: ag:ADU77278

2. thiosulfate:cyanide sulfurtranserase, EC 2.8.1.1
   HCN + H2S2O3 <=> Thiocyanate + H+ + Sulfite  (cytosol)
   Genes: aul:DCC27_003050 or aul:DCC27_001585 or bri:FDF13_08965

3. alkanesulfonate, reduced-FMN:oxygen oxidoreductase, EC 1.14.14.5
   Alkanesulfonate + O2 + FMNH2 <=> H2O + FMN + Sulfite + RCHO  (cytosol)
   Genes: gbe:GbCGDNIH1_2420 or pam:PANA_1376 or bra:BRADO4512 or bbt:BBta_4737

Genes: ag:ADU77278, aul:DCC27_003050, aul:DCC27_001585, bri:FDF13_08965, gbe:GbCGDNIH1_2420, pam:PANA_1376, bra:BRADO4512, bbt:BBta_4737